One subsystem of MGYG000311580.gff (ParkinsonLab/ChickenGIT_modeling), a genome-scale metabolic model of an organism or community that the file does not name: 43 reactions and 2 genes.

1. 2,5-dioxopentanoate:NADP+ 5-oxidoreductase, EC 1.2.1.3, 1.1.1.70
   H2O + NADP + 2,5-Dioxopentanoate ⇌ 2 H+ + NADPH + 2-Oxoglutarate  (cytosol)
   Genes: MGYG000311580_24_27295_25937
   KEGG R00264; MetaNetX MNXR106443

2. Acetaldehyde:NAD+ oxidoreductase, EC 1.2.1.3, 1.1.1.70
   H2O + NAD + Acetaldehyde → 2 H+ + NADH + Acetate  (cytosol)
   Genes: MGYG000311580_24_27295_25937
   KEGG R00710; MetaNetX MNXR95749

3. 3-aminopropanal:NAD+ oxidoreductase, EC 1.2.1.3, 1.1.1.70
   2 H+ + NADH + beta-Alanine ⇌ H2O + NAD + 3-Aminopropanal  (cytosol)
   Genes: MGYG000311580_24_27295_25937
   KEGG R00904; MetaNetX MNXR95748

4. D-Glyceraldehyde:NAD+ oxidoreductase, EC 1.2.1.3, 1.1.1.70
   H2O + NAD + D-Glyceraldehyde → 2 H+ + NADH + Glycerate  (cytosol)
   Genes: MGYG000311580_24_27295_25937
   KEGG R01752; MetaNetX MNXR100310

5. 4-Aminobutyraldehyde:NAD+ oxidoreductase, EC 1.2.1.3, 1.1.1.70
   H2O + NADP + 4-Aminobutanal → 2 H+ + NADPH + GABA  (cytosol)
   Genes: MGYG000311580_24_27295_25937
   KEGG R01986; MetaNetX MNXR94991

6. Tryptamine:oxygen oxidoreductase(deaminating)(flavin-containing), EC 1.4.3.4, 1.4.3.9
   H2O + O2 + Tryptamine → H2O2 + NH3 + Indoleacetaldehyde  (cytosol)
   Genes: MGYG000311580_11_36193_37260
   KEGG R02173; MetaNetX MNXR104952

7. Indole-3-acetaldehyde:NAD+ oxidoreductase, EC 1.2.1.3, 1.1.1.70
   H2O + NAD + Indoleacetaldehyde ⇌ 2 H+ + NADH + Indoleacetate  (cytosol)
   Genes: MGYG000311580_24_27295_25937
   KEGG R02678; MetaNetX MNXR95744

8. Tyramine:oxygen oxidoreductase(deaminating)(flavin-containing), EC 1.4.3.4, 1.4.3.9
   H2O + O2 + Tyramine → H2O2 + NH3 + 4-Hydroxyphenylacetaldehyde  (cytosol)
   Genes: MGYG000311580_11_36193_37260
   KEGG R02382; MetaNetX MNXR104996

9. Aminoacetone:oxygen oxidoreductase(deaminating)(flavin-containing), EC 1.4.3.4, 1.4.3.9
   H2O + O2 + Aminoacetone → H2O2 + NH3 + 2-Oxopropanal  (cytosol)
   Genes: MGYG000311580_11_36193_37260
   KEGG R02529; MetaNetX MNXR95149

10. ALDEHYDE DEHYDROGENASE, EC 1.2.1.3, 1.1.1.70
   H2O + NAD + 2-Oxopropanal → Pyruvate + 2 H+ + NADH  (cytosol)
   Genes: MGYG000311580_24_27295_25937

11. 4-[(1R)-2-Amino-1-hydroxyethyl]-1,2-benzenediol:oxygen oxidoreductase(deaminating)(flavin-containing), EC 1.4.3.4, 1.4.3.9
   H2O + O2 + Arterenol → H2O2 + NH3 + 3,4-Dihydroxymandelaldehyde  (cytosol)
   Genes: MGYG000311580_11_36193_37260
   KEGG R02532; MetaNetX MNXR94988

12. 3,4-Dihydroxymandelaldehyde:NAD+ oxidoreductase, EC 1.2.1.3, 1.1.1.70
   H2O + NAD + 3,4-Dihydroxymandelaldehyde ⇌ 2 H+ + NADH + Dihydroxymandelic acid  (cytosol)
   Genes: MGYG000311580_24_27295_25937
   KEGG R04882; MetaNetX MNXR109188

13. 4-aminobutanal:NAD+ 1-oxidoreductase, EC 1.2.1.3, 1.1.1.70
   H2O + NAD + 4-Aminobutanal → 2 H+ + NADH + GABA  (cytosol)
   Genes: MGYG000311580_24_27295_25937
   KEGG R02549; MetaNetX MNXR95191

14. Phenethylamine:oxygen oxidoreductase (deaminating), EC 1.4.3.4, 1.4.3.9
   H2O + O2 + Phenethylamine → H2O2 + NH3 + alpha-Tolualdehyde  (cytosol)
   Genes: MGYG000311580_11_36193_37260
   KEGG R02613; MetaNetX MNXR102461

15. 5-Hydroxytryptamine:oxygen oxidoreductase(deaminating)(flavin-containing), EC 1.4.3.4, 1.4.3.9
   H2O + O2 + Serotonin → H2O2 + NH3 + 5-Hydroxyindoleacetaldehyde  (cytosol)
   Genes: MGYG000311580_11_36193_37260
   KEGG R02908; MetaNetX MNXR95082

16. 5-Hydroxyindoleacetaldehyde:NAD+ oxidoreductase, EC 1.2.1.3, 1.1.1.70
   H2O + NAD + 5-Hydroxyindoleacetaldehyde ⇌ 2 H+ + NADH + 5-Hydroxyindoleacetate  (cytosol)
   Genes: MGYG000311580_24_27295_25937
   KEGG R04903; MetaNetX MNXR109205

17. 4-[(1R)-1-Hydroxy-2-(methylamino)ethyl]-1,2-benzenediol:oxygen oxidoreductase(deaminating)(flavin-containing), EC 1.4.3.4, 1.4.3.9
   H2O + O2 + L-Adrenaline → H2O2 + 3,4-Dihydroxymandelaldehyde + Methanamine  (cytosol)
   Genes: MGYG000311580_11_36193_37260
   KEGG R02919; MetaNetX MNXR107825

18. 2-Propyn-1-al:NAD+ oxidoreductase, EC 1.2.1.3, 1.1.1.70
   H2O + NAD + 2-Propyn-1-al ⇌ 2 H+ + NADH + Propynoate  (cytosol)
   Genes: MGYG000311580_24_27295_25937
   KEGG R02940; MetaNetX MNXR107839

19. D-Glucuronolactone:NAD+ oxidoreductase, EC 1.2.1.3, 1.1.1.70
   2 H2O + NAD + Glucurone → 3 H+ + NADH + D-Glucarate  (cytosol)
   Genes: MGYG000311580_24_27295_25937
   KEGG R02957; MetaNetX MNXR95753

20. 4-Trimethylammoniobutanal:NAD+ 1-oxidoreductase, EC 1.2.1.3, 1.1.1.70
   H2O + NAD + 4-Trimethylammoniobutanal ⇌ 2 H+ + NADH + gamma-butyrobetaine  (cytosol)
   Genes: MGYG000311580_24_27295_25937
   KEGG R03283; MetaNetX MNXR108074

21. (S)-Methylmalonate semialdehyde:NAD+ oxidoreductase, EC 1.2.1.3, 1.1.1.70
   H2O + NAD + 3-Oxo-2-methylpropanoate ⇌ 2 H+ + NADH + Methylmalonate  (cytosol)
   Genes: MGYG000311580_24_27295_25937

22. N-Acetylputrescine:oxygen oxidoreductase(deaminating)(flavin-containing), EC 1.4.3.4, 1.4.3.9
   H2O + O2 + N-Acetylputrescine → H2O2 + NH3 + N4-Acetylaminobutanal  (cytosol)
   Genes: MGYG000311580_11_36193_37260
   KEGG R04025; MetaNetX MNXR95900

23. N4-Acetylaminobutanal:NAD+ oxidoreductase, EC 1.2.1.3, 1.1.1.70
   H2O + NAD + N4-Acetylaminobutanal ⇌ 2 H+ + NADH + 4-Acetamidobutanoate  (cytosol)
   Genes: MGYG000311580_24_27295_25937
   KEGG R05050; MetaNetX MNXR101805

24. Imidazole acetaldehyde:NAD+ oxidoreductase, EC 1.2.1.3, 1.1.1.70
   H2O + NAD + Imidazole acetaldehyde ⇌ 2 H+ + NADH + 4-Imidazoleacetate  (cytosol)
   Genes: MGYG000311580_24_27295_25937
   KEGG R04065; MetaNetX MNXR95745

25. 4-(2-Aminoethyl)-1,2-benzenediol:oxygen oxidoreductase(deaminating)(flavin-containing), EC 1.4.3.4, 1.4.3.9
   H2O + O2 + Dopamine → H2O2 + NH3 + Protocatechuatealdehyde  (cytosol)
   Genes: MGYG000311580_11_36193_37260
   KEGG R04300; MetaNetX MNXR94989

26. 3,4-Dihydroxyphenylacetaldehyde:NAD+ oxidoreductase, EC 1.2.1.3, 1.1.1.70
   H2O + NAD + Protocatechuatealdehyde ⇌ 2 H+ + NADH + Homoprotocatechuate  (cytosol)
   Genes: MGYG000311580_24_27295_25937
   KEGG R03300; MetaNetX MNXR94831

27. 3alpha,7alpha-Dihydroxy-5beta-cholestan-26-al:NAD+ oxidoreductase, EC 1.2.1.3, 1.1.1.70
   H2O + NAD + 3alpha,7alpha-Dihydroxy-5beta-cholestan-26-al ⇌ 2 H+ + NADH + 3alpha,7alpha-Dihydroxy-5beta-cholestanate  (cytosol)
   Genes: MGYG000311580_24_27295_25937
   KEGG R04506; MetaNetX MNXR108934

28. N-Methylhistamine:oxygen oxidoreductase (deaminating) (copper-containing), EC 1.4.3.4, 1.4.3.9
   H2O + O2 + 3-Methylhistamine → H2O2 + NH3 + Methylimidazoleacetaldehyde  (cytosol)
   Genes: MGYG000311580_11_36193_37260
   KEGG R04674; MetaNetX MNXR109037

29. 3-Methoxytyramine:oxygen oxidoreductase (deaminating) (copper-containing), EC 1.4.3.4, 1.4.3.9
   H2O + O2 + 3-Methoxytyramine → H2O2 + NH3 + 3-Methoxy-4-hydroxyphenylacetaldehyde  (cytosol)
   Genes: MGYG000311580_11_36193_37260
   KEGG R04890; MetaNetX MNXR94931

30. L-Normetanephrine:oxygen oxidoreductase (deaminating) (copper-containing), EC 1.4.3.4, 1.4.3.9
   H2O + O2 + L-Normetanephrine → H2O2 + NH3 + 3-Methoxy-4-hydroxyphenylglycolaldehyde  (cytosol)
   Genes: MGYG000311580_11_36193_37260
   KEGG R04893; MetaNetX MNXR109198

31. 3-Methoxy-4-hydroxyphenylglycolaldehyde:NAD+ oxidoreductase, EC 1.2.1.3, 1.1.1.70
   H2O + NAD + 3-Methoxy-4-hydroxyphenylglycolaldehyde ⇌ 2 H+ + NADH + Vanillylmandelic acid  (cytosol)
   Genes: MGYG000311580_24_27295_25937
   KEGG R04891; MetaNetX MNXR109196

32. L-Metanephrine:oxygen oxidoreductase (deaminating) (flavin-containing), EC 1.4.3.4, 1.4.3.9
   H2O + O2 + L-Metanephrine → H2O2 + Methanamine + 3-Methoxy-4-hydroxyphenylglycolaldehyde  (cytosol)
   Genes: MGYG000311580_11_36193_37260
   KEGG R04894; MetaNetX MNXR109199

33. 3-Hydroxykynurenamine:oxygen oxidoreductase(deaminating)(flavin-containing), EC 1.4.3.4, 1.4.3.9
   O2 + 3-Hydroxykynurenamine → H2O2 + NH3 + Quinoline-4,8-diol  (cytosol)
   Genes: MGYG000311580_11_36193_37260
   KEGG R04907; MetaNetX MNXR94907

34. 5-Hydroxykynurenamine:oxygen oxidoreductase(deaminating)(flavin-containing), EC 1.4.3.4, 1.4.3.9
   O2 + 5-Hydroxykynurenamine → H2O2 + NH3 + Quinoline-4,6-diol  (cytosol)
   Genes: MGYG000311580_11_36193_37260

35. Chloroacetaldehyde:NAD+ oxidoreductase, EC 1.2.1.3, 1.1.1.70
   H2O + NAD + 2-Chloroethanal ⇌ 2 H+ + NADH + Chloroacetic acid  (cytosol)
   Genes: MGYG000311580_24_27295_25937
   KEGG R05286; MetaNetX MNXR109457

36. Aldehyde:NAD+ oxidoreductase, EC 1.2.1.3, 1.1.1.70
   H2O + NAD + Perillaldehyde ⇌ 2 H+ + NADH + Perillic acid  (cytosol)
   Genes: MGYG000311580_24_27295_25937
   KEGG R06366; MetaNetX MNXR110183

37. 1-octanal dehydrogenase (NAD+), EC 1.2.1.3, 1.1.1.70
   H2O + NAD + octanal ⇌ 2 H+ + NADH + octanoate  (cytosol)
   Genes: MGYG000311580_24_27295_25937
   MetaNetX MNXR95760

38. fatty aldehyde dehydrogenase, EC 1.2.1.3, 1.1.1.70
   H2O + NAD + 1-Octanal ⇌ 2 H+ + NADH + octanoate  (cytosol)
   Genes: MGYG000311580_24_27295_25937

39. didemethylcitalopram:oxygen oxidoreductase(deaminating)(flavin-containing), EC 1.4.3.4, 1.4.3.9
   H2O + O2 + Didemethylcitalopram → H2O2 + NH3 + Citalopram aldehyde  (cytosol)
   Genes: MGYG000311580_11_36193_37260
   KEGG R08348; MetaNetX MNXR97217

40. Citalopram:oxygen oxidoreductase(deaminating)(flavin-containing), EC 1.4.3.4, 1.4.3.9
   H2O + O2 + Citalopram → H2O2 + Citalopram aldehyde + (CH3)2NH  (cytosol)
   Genes: MGYG000311580_11_36193_37260
   KEGG R08346; MetaNetX MNXR111897

41. Demethylcitalopram:oxygen oxidoreductase(deaminating)(flavin-containing), EC 1.4.3.4, 1.4.3.9
   H2O + O2 + Demethylcitalopram → H2O2 + Methanamine + Citalopram aldehyde  (cytosol)
   Genes: MGYG000311580_11_36193_37260
   KEGG R08347; MetaNetX MNXR111898

42. aldehyde dehydrogenase, putative / antiquitin, putative, EC 1.2.1.3, 1.1.1.70
   H2O + NADP + Acetaldehyde → 2 H+ + NADPH + Acetate  (cytosol)
   Genes: MGYG000311580_24_27295_25937

43. 3-Butyn-1-al:NAD+ oxidoreductase, EC 1.2.1.3, 1.1.1.70
   H2O + NAD + 3-Butyn-1-al ⇌ 2 H+ + NADH + 3-Butynoate  (cytosol)
   Genes: MGYG000311580_24_27295_25937

Subsystem: aromatic biogenic amine degradation (bacteria)